A KEGG organism pathway
Organism: Marixanthomonas sp. SCSIO 43207 (Prokaryotes > Bacteria > Bacteroidota > Marixanthomonas) (part 4 of 5)
The steps and any description are KEGG's general ones. This genome's genes are matched to them by orthology.

## Further reactions
- 2-trans,6-trans-Farnesal <=> Farnesoic acid. 2-trans,6-trans-Farnesal + NAD+ + H2O <=> Farnesoic acid + NADH + H+ (R08146, EC 1.2.1.3). Catalysed by aldehyde dehydrogenase (NAD+): INR76_09515.
- ADP-glucose <=> Amylose. ADP-glucose + Amylose <=> ADP + Amylose (R02421, EC 2.4.1.21). Catalysed by starch synthase: INR76_03090.
- 7,8-Dihydroneopterin 3'-triphosphate <=> 6-Pyruvoyltetrahydropterin. 7,8-Dihydroneopterin 3'-triphosphate <=> 6-Pyruvoyltetrahydropterin + Triphosphate (R04286, EC 4.2.3.12). Catalysed by 6-pyruvoyltetrahydropterin/6-carboxytetrahydropterin synthase: INR76_04590, INR76_08475.
- L-Serine <=> O-Acetyl-L-serine. L-Serine + Acetyl-CoA <=> O-Acetyl-L-serine + CoA (R00586, EC 2.3.1.30). Catalysed by serine O-acetyltransferase: INR76_04865.
- L-Tyrosine <=> Tyramine. L-Tyrosine <=> Tyramine + CO2 (R00736, EC 4.1.1.28). Catalysed by aromatic-L-amino-acid/L-tryptophan decarboxylase: INR76_06260.
- Ammonia <=> L-Glutamine. ATP + L-Glutamate + Ammonia <=> ADP + Orthophosphate + L-Glutamine (R00253, EC 6.3.1.2). Catalysed by glutamine synthetase: INR76_00695.
- (2R)-3-Sulfolactate <=> 3-Sulfopyruvate. (2R)-3-Sulfolactate + NAD+ <=> 3-Sulfopyruvate + NADH + H+ (R07136, EC 1.1.1.37). Catalysed by malate dehydrogenase: mdh.
- 3-Dehydrosphinganine <=> Sphinganine. Sphinganine + NADP+ <=> 3-Dehydrosphinganine + NADPH + H+ (R02978, EC 1.1.1.102). Catalysed by 3-dehydrosphinganine reductase: INR76_09175.
- L-Serine <=> Pyruvate. L-Serine <=> Pyruvate + Ammonia (R00220, EC 4.3.1.17). Catalysed by L-serine dehydratase: INR76_09600.
- 3-Aminopropanal <=> beta-Alanine. 3-Aminopropanal + NAD+ + H2O <=> beta-Alanine + NADH + H+ (R00904, EC 1.2.1.3). Catalysed by aldehyde dehydrogenase (NAD+): INR76_09515.
- CDP-3,6-dideoxy-D-glucose <=> CDP-3,6-dideoxy-D-mannose (R04266, EC 5.1.3.10). Catalysed by CDP-paratose 2-epimerase: INR76_03925, INR76_03930.
- L-Histidine <=> Hercynine. L-Histidine + 3 S-Adenosyl-L-methionine + H+ <=> Hercynine + 3 S-Adenosyl-L-homocysteine (R01169, EC 2.1.1.44). Catalysed by L-histidine Nalpha-methyltransferase: INR76_02015.
- UDP-2-acetamido-2-deoxy-alpha-D-ribo-hex-3-uluronate <=> UDP-2-acetamido-3-amino-2,3-dideoxy-alpha-D-glucuronate. UDP-2-acetamido-2-deoxy-alpha-D-ribo-hex-3-uluronate + L-Glutamate <=> UDP-2-acetamido-3-amino-2,3-dideoxy-alpha-D-glucuronate + 2-Oxoglutarate (R10141, EC 2.6.1.98). Catalysed by UDP-2-acetamido-2-deoxy-ribo-hexuluronate aminotransferase: INR76_02155.
- L-Arginine <=> Agmatine. L-Arginine <=> Agmatine + CO2 (R00566, EC 4.1.1.19). Catalysed by arginine decarboxylase: INR76_06225.
- N4-Acetylaminobutanal <=> 4-Acetamidobutanoate. N4-Acetylaminobutanal + NAD+ + H2O <=> 4-Acetamidobutanoate + NADH + H+ (R05050, EC 1.2.1.3). Catalysed by aldehyde dehydrogenase (NAD+): INR76_09515.
- 5-Hydroxy-L-tryptophan <=> Serotonin. 5-Hydroxy-L-tryptophan <=> Serotonin + CO2 (R02701, EC 4.1.1.28). Catalysed by aromatic-L-amino-acid/L-tryptophan decarboxylase: INR76_06260.
- 3,4-Dihydroxy-L-phenylalanine <=> Dopamine. 3,4-Dihydroxy-L-phenylalanine <=> Dopamine + CO2 (R02080, EC 4.1.1.28). Catalysed by aromatic-L-amino-acid/L-tryptophan decarboxylase: INR76_06260.
- (S)-Malate <=> Pyruvate + CO2. (S)-Malate + NADP+ <=> Pyruvate + CO2 + NADPH + H+ (R00216, EC 1.1.1.40). Catalysed by malate dehydrogenase (oxaloacetate-decarboxylating)(NADP+): INR76_02605.
- UDP-alpha-D-galactose <=> UDP-glucose. UDP-glucose <=> UDP-alpha-D-galactose (R00291, EC 5.1.3.2). Catalysed by UDP-glucose 4-epimerase: galE (INR76_02160).
- 1-Acyl-sn-glycerol 3-phosphate <=> Phosphatidate. Phosphatidate + CoA <=> 1-Acyl-sn-glycerol 3-phosphate + Acyl-CoA (R02241, EC 2.3.1.51). Catalysed by 1-acyl-sn-glycerol-3-phosphate acyltransferase: INR76_03530, INR76_03695.
- 2,5-Dioxopentanoate <=> 2-Oxoglutarate. 2,5-Dioxopentanoate + NADP+ + H2O <=> 2-Oxoglutarate + NADPH + H+ (R00264, EC 1.2.1.3). Catalysed by aldehyde dehydrogenase (NAD+): INR76_09515.
- alpha-Carotene <=> Zeinoxanthin. alpha-Carotene + 2 Reduced ferredoxin + H+ + Oxygen <=> Zeinoxanthin + 2 Oxidized ferredoxin + H2O (R07530, EC 1.14.15.24). Catalysed by beta-carotene 3-hydroxylase: INR76_12940.
- Canthaxanthin <=> Phoenicoxanthin. Canthaxanthin + 2 Reduced ferredoxin + H+ + Oxygen <=> Phoenicoxanthin + 2 Oxidized ferredoxin + H2O (R07568, EC 1.14.15.24). Catalysed by beta-carotene 3-hydroxylase: INR76_12940.
- Phoenicoxanthin <=> Astaxanthin. Phoenicoxanthin + 2 Reduced ferredoxin + H+ + Oxygen <=> Astaxanthin + 2 Oxidized ferredoxin + H2O (R07572, EC 1.14.15.24). Catalysed by beta-carotene 3-hydroxylase: INR76_12940.
- 1,6-Anhydro-N-acetyl-beta-muramate <=> N-Acetylmuramic acid 6-phosphate. ATP + 1,6-Anhydro-N-acetyl-beta-muramate + H2O <=> ADP + N-Acetylmuramic acid 6-phosphate (R12755, EC 2.7.1.170). Catalysed by anhydro-N-acetylmuramic acid kinase: INR76_06870.
- dTDP-4-oxo-6-deoxy-D-glucose <=> dTDP-4-amino-4,6-dideoxy-D-galactose. dTDP-4-amino-4,6-dideoxy-D-galactose + 2-Oxoglutarate <=> dTDP-4-oxo-6-deoxy-D-glucose + L-Glutamate (R04438, EC 2.6.1.59). Catalysed by dTDP-4-amino-4,6-dideoxygalactose transaminase: rffA (INR76_00315).
- Chorismate <=> Prephenate (R01715, EC 5.4.99.5). Catalysed by chorismate mutase: INR76_01730.
- Phenylpyruvate <=> L-Phenylalanine. L-Phenylalanine + 2-Oxoglutarate <=> Phenylpyruvate + L-Glutamate (R00694, EC 2.6.1.1, 2.6.1.9). Catalysed by aspartate aminotransferase: INR76_01085, INR76_01420; histidinol-phosphate aminotransferase: hisC.
- Succinate semialdehyde <=> Succinate. Succinate semialdehyde + NAD+ + H2O <=> Succinate + NADH + H+ (R00713, EC 1.2.1.16). Catalysed by succinate-semialdehyde dehydrogenase / glutarate-semialdehyde dehydrogenase: INR76_07435, INR76_10425.
- Succinate semialdehyde <=> Succinate. Succinate semialdehyde + NADP+ + H2O <=> Succinate + NADPH + H+ (R00714, EC 1.2.1.16, 1.2.1.79). Catalysed by succinate-semialdehyde dehydrogenase / glutarate-semialdehyde dehydrogenase: INR76_07435, INR76_10425.
- L-Glutamate 5-semialdehyde <=> L-Glutamate. L-Glutamate 5-semialdehyde + NADP+ + H2O <=> L-Glutamate + NADPH + H+ (R13148, EC 1.2.1.88). Catalysed by 1-pyrroline-5-carboxylate dehydrogenase: pruA (INR76_01390).
- gamma-L-Glutamyl-L-cysteine <=> Glutathione. ATP + gamma-L-Glutamyl-L-cysteine + Glycine <=> ADP + Orthophosphate + Glutathione (R00497, EC 6.3.2.3). Catalysed by glutathione synthase: gshB (INR76_10575).
- UDP-N-acetyl-alpha-D-glucosamine <=> UDP-N-acetyl-D-mannosamine (R00420, EC 5.1.3.14). Catalysed by UDP-N-acetylglucosamine 2-epimerase (non-hydrolysing): wecB (INR76_03895), wecB (INR76_09955).
- Hexadecanoic acid <=> Palmitoyl-CoA. ATP + Hexadecanoic acid + CoA <=> AMP + Palmitoyl-CoA + Diphosphate (R01280, EC 6.2.1.3). Catalysed by long-chain-fatty-acid---CoA ligase: INR76_09270.
- D-Ribose 5-phosphate <=> 5-Phospho-alpha-D-ribose 1-diphosphate. ATP + D-Ribose 5-phosphate <=> AMP + 5-Phospho-alpha-D-ribose 1-diphosphate (R01049, EC 2.7.6.1). Catalysed by ribose-phosphate pyrophosphokinase: INR76_05455.
- 2-Oxoadipate <=> Glutaryl-CoA. 2-Oxoadipate + CoA + NAD+ <=> Glutaryl-CoA + CO2 + NADH + H+ (R01933, EC 1.2.1.-). Catalysed by dihydrolipoyl dehydrogenase: lpdA; 2-oxoglutarate dehydrogenase E2 component (dihydrolipoamide succinyltransferase): odhB, INR76_06725, INR76_08600.
- Malonyl-[acyl-carrier protein] + Hexadecanoyl-[acp] <=> 3-Oxostearoyl-[acp]. Hexadecanoyl-[acp] + Malonyl-[acyl-carrier protein] <=> 3-Oxostearoyl-[acp] + Acyl-carrier protein + CO2 (R07762, EC 2.3.1.179, 2.3.1.41). Catalysed by 3-oxoacyl-[acyl-carrier-protein] synthase I: INR76_02735, INR76_02750, INR76_10675; 3-oxoacyl-[acyl-carrier-protein] synthase II: fabF.
- 3-Oxostearoyl-[acp] <=> (3R)-3-Hydroxyoctadecanoyl-[acyl-carrier protein]. 3-Oxostearoyl-[acp] + NADPH + H+ <=> (3R)-3-Hydroxyoctadecanoyl-[acyl-carrier protein] + NADP+ (R07763, EC 1.1.1.100). Catalysed by 3-oxoacyl-[acyl-carrier protein] reductase: INR76_01225, fabG.
- (3R)-3-Hydroxyoctadecanoyl-[acyl-carrier protein] <=> (2E)-Octadecenoyl-[acp]. (3R)-3-Hydroxyoctadecanoyl-[acyl-carrier protein] <=> (2E)-Octadecenoyl-[acp] + H2O (R07764, EC 2.3.1.-, 4.2.1.-). Catalysed by 3-hydroxyacyl-[acyl-carrier-protein] dehydratase: INR76_02715, INR76_10670.
- (2E)-Octadecenoyl-[acp] <=> Octadecanoyl-[acyl-carrier protein]. (2E)-Octadecenoyl-[acp] + NADH + H+ <=> Octadecanoyl-[acyl-carrier protein] + NAD+ (R07765, EC 1.3.1.9). Catalysed by enoyl-[acyl-carrier protein] reductase I: INR76_13825; enoyl-[acyl-carrier protein] reductase II: INR76_13505.
- Octanoic acid <=> [Lipoyl-carrier protein E2]-N6-octanoyl-L-lysine. ATP + Octanoic acid + Lipoyl-carrier protein E2 <=> [Lipoyl-carrier protein E2]-N6-octanoyl-L-lysine + AMP + Diphosphate (R12429, EC 6.3.1.20). Catalysed by lipoate---protein ligase: INR76_01220.
- Links beta-Carotene and Zeaxanthin. beta-Carotene + 4 Reduced ferredoxin + 2 H+ + 2 Oxygen <=> Zeaxanthin + 4 Oxidized ferredoxin + 2 H2O (R09747, EC 1.14.15.24). Catalysed by beta-carotene 3-hydroxylase: INR76_12940.
- CoA <=> Acyl-carrier protein. CoA + Apo-[acyl-carrier protein] <=> Adenosine 3',5'-bisphosphate + Acyl-carrier protein (R01625, EC 2.7.8.-). Catalysed by 4'-phosphopantetheinyl transferase: INR76_05580.
- Acyl-carrier protein <=> Pantetheine 4'-phosphate. Acyl-carrier protein + H2O <=> Pantetheine 4'-phosphate + Apo-[acyl-carrier protein] (R01623, EC 3.1.4.14). Catalysed by acyl carrier protein phosphodiesterase: INR76_09755.
- Hexadecanoyl-[acp] <=> Hexadecenoyl-[acyl-carrier protein]. Hexadecanoyl-[acp] + 2 Reduced ferredoxin + Oxygen + 2 H+ <=> Hexadecenoyl-[acyl-carrier protein] + 2 Oxidized ferredoxin + 2 H2O (R08161, EC 1.14.19.2). Catalysed by acyl-[acyl-carrier protein] desaturase: INR76_04400.
- Acetoacetyl-CoA <=> Acetoacetate. Succinyl-CoA + Acetoacetate <=> Succinate + Acetoacetyl-CoA (R00410, EC 2.8.3.5). Catalysed by 3-oxoacid CoA-transferase subunit A: INR76_03735; 3-oxoacid CoA-transferase subunit B: INR76_03740.
- Acetoacetyl-CoA <=> (S)-3-Hydroxybutanoyl-CoA. (S)-3-Hydroxybutanoyl-CoA + NADP+ <=> Acetoacetyl-CoA + NADPH + H+ (R01976, EC 1.1.1.157). Catalysed by 3-hydroxybutyryl-CoA dehydrogenase: INR76_06680, INR76_13765.
- Propanoyl-CoA <=> 2-Methylacetoacetyl-CoA. Propanoyl-CoA + Acetyl-CoA <=> CoA + 2-Methylacetoacetyl-CoA (R00927, EC 2.3.1.16). Catalysed by acetyl-CoA acyltransferase: INR76_09245.
- L-Glutamate <=> L-Glutamine. L-Glutamine + H2O <=> L-Glutamate + Ammonia (R00256, EC 3.5.1.2, 6.3.5.5). Catalysed by glutaminase: INR76_11195; carbamoyl-phosphate synthase large subunit: carB; carbamoyl-phosphate synthase small subunit: carA.
- 2-Oxoglutaramate <=> 2-Oxoglutarate. 2-Oxoglutaramate + H2O <=> 2-Oxoglutarate + Ammonia (R00269, EC 3.5.1.3). Catalysed by omega-amidase: INR76_03185.
- L-Glutamate <=> D-Glutamate (R00260, EC 5.1.1.3). Catalysed by glutamate racemase: murI (INR76_02460).
- L-Glutamate <=> (S)-1-Pyrroline-5-carboxylate. (S)-1-Pyrroline-5-carboxylate + NAD+ + 2 H2O <=> L-Glutamate + NADH + H+ (R00707, EC 1.2.1.88). Catalysed by 1-pyrroline-5-carboxylate dehydrogenase: pruA.
- 2-Oxoglutarate <=> L-Glutamate. L-Glutamate + NAD+ + H2O <=> 2-Oxoglutarate + Ammonia + NADH + H+ (R00243, EC 1.4.1.2). Catalysed by glutamate dehydrogenase: INR76_08140.
- (4R)-4-Hydroxy-2-oxoglutarate <=> L-erythro-4-Hydroxyglutamate. L-erythro-4-Hydroxyglutamate + 2-Oxoglutarate <=> (4R)-4-Hydroxy-2-oxoglutarate + L-Glutamate (R05052, EC 2.6.1.1). Catalysed by aspartate aminotransferase: INR76_01085, INR76_01420.
- L-erythro-4-Hydroxyglutamate <=> L-1-Pyrroline-3-hydroxy-5-carboxylate. L-1-Pyrroline-3-hydroxy-5-carboxylate + NAD+ + 2 H2O <=> L-erythro-4-Hydroxyglutamate + NADH + H+ (R04444, EC 1.2.1.88). Catalysed by 1-pyrroline-5-carboxylate dehydrogenase: pruA.
- L-erythro-4-Hydroxyglutamate <=> L-1-Pyrroline-3-hydroxy-5-carboxylate. L-1-Pyrroline-3-hydroxy-5-carboxylate + NADP+ + 2 H2O <=> L-erythro-4-Hydroxyglutamate + NADPH + H+ (R04445, EC 1.2.1.88). Catalysed by 1-pyrroline-5-carboxylate dehydrogenase: pruA.
- L-erythro-4-Hydroxyglutamate <=> L-4-Hydroxyglutamate semialdehyde. L-erythro-4-Hydroxyglutamate + NADH + H+ <=> L-4-Hydroxyglutamate semialdehyde + NAD+ + H2O (R05051, EC 1.2.1.88). Catalysed by 1-pyrroline-5-carboxylate dehydrogenase: pruA.
- Glycine <=> L-2-Amino-3-oxobutanoic acid. Acetyl-CoA + Glycine <=> CoA + L-2-Amino-3-oxobutanoic acid (R00371, EC 2.3.1.29). Catalysed by glycine C-acetyltransferase: kbl (INR76_04545), INR76_11745.
- Glycine <=> L-Threonine. L-Threonine <=> Glycine + Acetaldehyde (R00751, EC 4.1.2.48). Catalysed by threonine aldolase: INR76_11775.
- Acetate <=> Acetyl adenylate. ATP + Acetate <=> Diphosphate + Acetyl adenylate (R00316, EC 6.2.1.1). Catalysed by acetyl-CoA synthetase: acs.
- Acetyl adenylate <=> Acetyl-CoA. Acetyl adenylate + CoA <=> AMP + Acetyl-CoA (R00236, EC 6.2.1.1). Catalysed by acetyl-CoA synthetase: acs.
- Acetaldehyde <=> Acetate. Acetaldehyde + NAD+ + H2O <=> Acetate + NADH + H+ (R00710, EC 1.2.1.3). Catalysed by aldehyde dehydrogenase (NAD+): INR76_09515.
- Acetaldehyde <=> Acetate. Acetaldehyde + NADP+ + H2O <=> Acetate + NADPH + H+ (R00711, EC 1.2.1.-). Catalysed by aldehyde dehydrogenase: INR76_05680.
- alpha-D-Ribose 1,2-cyclic phosphate 5-phosphate <=> D-Ribose 1,5-bisphosphate. alpha-D-Ribose 1,2-cyclic phosphate 5-phosphate + H2O <=> D-Ribose 1,5-bisphosphate (R10205, EC 3.1.4.55). Catalysed by phosphoribosyl 1,2-cyclic phosphate phosphodiesterase: INR76_11685.
- Pyruvate <=> Acetyl-CoA. Pyruvate + CoA + NAD+ <=> Acetyl-CoA + CO2 + NADH + H+ (R00209, EC 1.2.1.104). Catalysed by pyruvate dehydrogenase E1 component subunit alpha: pdhA (INR76_06950); pyruvate dehydrogenase E1 component subunit beta: INR76_01975; dihydrolipoyl dehydrogenase: lpdA; pyruvate dehydrogenase E2 component (dihydrolipoyllysine-residue acetyltransferase): INR76_06955.
- Pyruvate <=> L-Cysteine. L-Cysteine + H2O <=> Hydrogen sulfide + Pyruvate + Ammonia (R00782, EC 4.4.1.13). Catalysed by cysteine-S-conjugate beta-lyase: INR76_03415, INR76_08675.
- L-Cystine <=> Thiocysteine. L-Cystine + H2O <=> Pyruvate + Ammonia + Thiocysteine (R02408, EC 4.4.1.13). Catalysed by cysteine-S-conjugate beta-lyase: INR76_03415, INR76_08675.
- L-Cysteate <=> 3-Sulfopyruvate. L-Cysteate + 2-Oxoglutarate <=> 3-Sulfopyruvate + L-Glutamate (R02433, EC 2.6.1.1). Catalysed by aspartate aminotransferase: INR76_01085, INR76_01420.
- D-Alanine <=> D-Alanyl-D-alanine. ATP + 2 D-Alanine <=> ADP + Orthophosphate + D-Alanyl-D-alanine (R01150, EC 6.3.2.4). Catalysed by D-alanine-D-alanine ligase: INR76_01045.
- 3-Sulfinylpyruvate <=> 3-Sulfino-L-alanine. 3-Sulfino-L-alanine + 2-Oxoglutarate <=> 3-Sulfinylpyruvate + L-Glutamate (R02619, EC 2.6.1.1). Catalysed by aspartate aminotransferase: INR76_01085, INR76_01420.
- L-Cysteine + [Enzyme]-cysteine <=> [Enzyme]-S-sulfanylcysteine. [Enzyme]-cysteine + L-Cysteine <=> [Enzyme]-S-sulfanylcysteine + L-Alanine (R07460, EC 2.8.1.7). Catalysed by cysteine desulfurase: INR76_10280.
- Mercaptopyruvate <=> L-Cysteine. L-Cysteine + 2-Oxoglutarate <=> Mercaptopyruvate + Glutamate (R00896, EC 2.6.1.1). Catalysed by aspartate aminotransferase: INR76_01085, INR76_01420.
- Phosphoenolpyruvate <=> Pyruvate. Nucleoside triphosphate + Pyruvate <=> NDP + Phosphoenolpyruvate (R02320, EC 2.7.1.40). Catalysed by pyruvate kinase: pyk.
- 2-Oxoglutarate <=> Succinyl-CoA. 2-Oxoglutarate + CoA + NAD+ <=> Succinyl-CoA + CO2 + NADH + H+ (R08549, EC 1.2.1.105). Catalysed by 2-oxoglutarate dehydrogenase E1 component: INR76_02940; dihydrolipoyl dehydrogenase: lpdA; 2-oxoglutarate dehydrogenase E2 component (dihydrolipoamide succinyltransferase): odhB, INR76_06725, INR76_08600.
- D-Glutamate <=> D-Glutamine. D-Glutamine + H2O <=> D-Glutamate + Ammonia (R01579, EC 3.5.1.2). Catalysed by glutaminase: INR76_11195.
- 2-Hydroxy-2,4-pentadienoate <=> 2-Hydroxy-6-oxonona-2,4-diene-1,9-dioate. 2-Hydroxy-2,4-pentadienoate + Succinate <=> 2-Hydroxy-6-oxonona-2,4-diene-1,9-dioate + H2O (R02603, EC 3.7.1.14). Catalysed by 2-hydroxy-6-oxonona-2,4-dienedioate hydrolase: INR76_01620.
- (S)-Methylmalonate semialdehyde <=> Methylmalonate. (S)-Methylmalonate semialdehyde + NAD+ + H2O <=> Methylmalonate + NADH + H+ (R03869, EC 1.2.1.3). Catalysed by aldehyde dehydrogenase (NAD+): INR76_09515.
- (9Z,12Z,15Z)-Octadecatrienoic acid <=> Phosphatidylcholine. Phosphatidylcholine + H2O <=> 1-Acyl-sn-glycero-3-phosphocholine + (9Z,12Z,15Z)-Octadecatrienoic acid (R07859, EC 3.1.1.4). Catalysed by phospholipase A1/A2: INR76_12125.
- (9Z,12Z,15Z)-Octadecatrienoic acid <=> Phosphatidylcholine. Phosphatidylcholine + H2O <=> 2-Acyl-sn-glycero-3-phosphocholine + (9Z,12Z,15Z)-Octadecatrienoic acid (R07860, EC 3.1.1.32). Catalysed by phospholipase A1/A2: INR76_12125.
- Phenylpyruvate <=> 2-Hydroxyphenylacetate. Phenylpyruvate + Oxygen <=> 2-Hydroxyphenylacetate + CO2 (R01372, EC 1.13.11.27). Catalysed by 4-hydroxyphenylpyruvate dioxygenase: hppD.
- 2-Phenylacetamide <=> Phenylacetic acid. 2-Phenylacetamide + H2O <=> Phenylacetic acid + Ammonia (R02540, EC 3.5.1.4). Catalysed by amidase: INR76_01785.
- L-Phenylalanine <=> 2-Phenylacetamide. L-Phenylalanine + Oxygen <=> 2-Phenylacetamide + CO2 (R00698, EC 1.11.1.21). Catalysed by catalase-peroxidase: katG (INR76_03195).
- L-Phenylalanine <=> Phenethylamine. L-Phenylalanine <=> Phenethylamine + CO2 (R00699, EC 4.1.1.28). Catalysed by aromatic-L-amino-acid/L-tryptophan decarboxylase: INR76_06260.
- L-Phenylalanine <=> L-Tyrosine. Tetrahydrobiopterin + L-Phenylalanine + Oxygen <=> Dihydrobiopterin + L-Tyrosine + H2O (R01795, EC 1.14.16.1). Catalysed by phenylalanine-4-hydroxylase: INR76_01905.
- 4-Coumaryl alcohol <=> p-Hydroxyphenyl lignin (R04007, EC 1.11.1.21). Catalysed by catalase-peroxidase: katG.
- Coniferyl alcohol <=> Guaiacyl lignin (R02596, EC 1.11.1.21). Catalysed by catalase-peroxidase: katG.
- Sinapyl alcohol <=> Syringyl lignin (R03919, EC 1.11.1.21). Catalysed by catalase-peroxidase: katG.
- Itaconate <=> Itaconyl-CoA. ATP + Itaconate + CoA <=> ADP + Orthophosphate + Itaconyl-CoA (R02404, EC 6.2.1.5). Catalysed by succinyl-CoA synthetase alpha subunit: sucD; succinyl-CoA synthetase beta subunit: sucC.
- 2-Aminomuconate <=> gamma-Oxalocrotonate. 2-Aminomuconate + H2O <=> gamma-Oxalocrotonate + Ammonia (R03887, EC 3.5.99.5). Catalysed by 2-aminomuconate deaminase: INR76_01205.
- GTP <=> Guanosine 3'-diphosphate 5'-triphosphate. ATP + GTP <=> AMP + Guanosine 3'-diphosphate 5'-triphosphate (R00429, EC 2.7.6.5). Catalysed by GTP diphosphokinase / guanosine-3',5'-bis(diphosphate) 3'-diphosphatase: INR76_13305.
- Guanosine 3'-diphosphate 5'-triphosphate <=> Guanosine 3',5'-bis(diphosphate). Guanosine 3'-diphosphate 5'-triphosphate + H2O <=> Guanosine 3',5'-bis(diphosphate) + Orthophosphate (R03409, EC 3.6.1.11, 3.6.1.40). Catalysed by exopolyphosphatase / guanosine-5'-triphosphate,3'-diphosphate pyrophosphatase: INR76_11275.
- Guanosine 3',5'-bis(diphosphate) <=> GDP. Guanosine 3',5'-bis(diphosphate) + H2O <=> GDP + Diphosphate (R00336, EC 3.1.7.2). Catalysed by GTP diphosphokinase / guanosine-3',5'-bis(diphosphate) 3'-diphosphatase: INR76_13305.
- GDP <=> GTP. GTP + Pyruvate <=> GDP + Phosphoenolpyruvate (R00430, EC 2.7.1.40). Catalysed by pyruvate kinase: pyk.
- GTP <=> 3',5'-Cyclic GMP. GTP <=> 3',5'-Cyclic GMP + Diphosphate (R00434, EC 4.6.1.1). Catalysed by adenylate cyclase: INR76_00130, INR76_10125.
- Xanthosine 5'-phosphate <=> Xanthosine. Xanthosine 5'-phosphate + H2O <=> Xanthosine + Orthophosphate (R02719, EC 3.1.3.5). Catalysed by 5'/3'-nucleotidase: surE.
- Xanthosine <=> Xanthine. Xanthosine + Orthophosphate <=> Xanthine + alpha-D-Ribose 1-phosphate (R02297, EC 2.4.2.1). Catalysed by purine-nucleoside phosphorylase: INR76_06315.
- dGTP <=> dGMP. dGTP + H2O <=> dGMP + Diphosphate (R01855, EC 3.6.1.-). Catalysed by XTP/dITP diphosphohydrolase: INR76_09500.
- dGTP <=> Deoxyguanosine. dGTP + H2O <=> Deoxyguanosine + Triphosphate (R01856, EC 3.1.5.1). Catalysed by dGTPase: INR76_03010.
- Deoxyguanosine <=> dGMP. dGMP + H2O <=> Deoxyguanosine + Orthophosphate (R01968, EC 3.1.3.5). Catalysed by 5'/3'-nucleotidase: surE.
- Deoxyguanosine <=> Guanine. Deoxyguanosine + Orthophosphate <=> Guanine + 2-Deoxy-D-ribose 1-phosphate (R01969, EC 2.4.2.1). Catalysed by purine-nucleoside phosphorylase: INR76_06315.
- Dihydrofolate <=> Folate. Dihydrofolate + NAD+ <=> Folate + NADH + H+ (R02235, EC 1.5.1.3). Catalysed by dihydrofolate reductase: INR76_02040.
- Folate <=> Tetrahydrofolate. Tetrahydrofolate + 2 NAD+ <=> Folate + 2 NADH + 2 H+ (R00937, EC 1.5.1.3). Catalysed by dihydrofolate reductase: INR76_02040.
- Folinic acid <=> 5,10-Methenyltetrahydrofolate. ATP + Folinic acid + H+ <=> ADP + Orthophosphate + 5,10-Methenyltetrahydrofolate (R02301, EC 6.3.3.2). Catalysed by 5-formyltetrahydrofolate cyclo-ligase: INR76_04760.
- Tetrahydrofolate <=> 10-Formyltetrahydrofolate. L-Methionyl-tRNA + 10-Formyltetrahydrofolate <=> Tetrahydrofolate + N-Formylmethionyl-tRNA (R03940, EC 2.1.2.9). Catalysed by methionyl-tRNA formyltransferase: INR76_12100.
- Tetrahydrofolate <=> 5,10-Methenyltetrahydrofolate. 5'-Phosphoribosylglycinamide + 5,10-Methenyltetrahydrofolate + H2O <=> 5'-Phosphoribosyl-N-formylglycinamide + Tetrahydrofolate (R04326, EC 2.1.2.2). Catalysed by phosphoribosylglycinamide formyltransferase 1: INR76_04505.
- Folate <=> Tetrahydrofolate. Tetrahydrofolate + 2 NADP+ <=> Folate + 2 NADPH + 2 H+ (R00940, EC 1.5.1.3). Catalysed by dihydrofolate reductase: INR76_02040.
- Dihydrofolate <=> Folate. Dihydrofolate + NADP+ <=> Folate + NADPH + H+ (R02236, EC 1.5.1.3). Catalysed by dihydrofolate reductase: INR76_02040.
- L-Methionine <=> Methanethiol. O-Acetyl-L-homoserine + Methanethiol <=> L-Methionine + Acetate (R00651, EC 2.5.1.49). Catalysed by O-acetylhomoserine (thiol)-lyase: INR76_08055.
- Thiosulfate <=> Sulfite. Thiosulfate + Cyanide ion <=> Sulfite + Thiocyanate (R01931, EC 2.8.1.1). Catalysed by thiosulfate sulfurtransferase: INR76_01910.
- Adenosine <=> Adenine. Adenosine + Orthophosphate <=> Adenine + alpha-D-Ribose 1-phosphate (R01561, EC 2.4.2.1). Catalysed by purine-nucleoside phosphorylase: INR76_06315.
- AMP <=> Adenine. AMP + Diphosphate <=> Adenine + 5-Phospho-alpha-D-ribose 1-diphosphate (R00190, EC 2.4.2.7). Catalysed by adenine phosphoribosyltransferase: INR76_00720.
- ATP <=> 3',5'-Cyclic AMP. ATP <=> 3',5'-Cyclic AMP + Diphosphate (R00089, EC 4.6.1.1). Catalysed by adenylate cyclase: INR76_00130, INR76_10125.
- dATP <=> dADP. dATP + Pyruvate <=> dADP + Phosphoenolpyruvate (R01138, EC 2.7.1.40). Catalysed by pyruvate kinase: pyk.
- dADP <=> dAMP. ATP + dAMP <=> ADP + dADP (R01547, EC 2.7.4.3). Catalysed by adenylate kinase: INR76_07060.
- dAMP <=> Deoxyadenosine. dAMP + H2O <=> Deoxyadenosine + Orthophosphate (R02088, EC 3.1.3.5). Catalysed by 5'/3'-nucleotidase: surE.
- Deoxyadenosine <=> Adenine. Deoxyadenosine + Orthophosphate <=> Adenine + 2-Deoxy-D-ribose 1-phosphate (R02557, EC 2.4.2.1). Catalysed by purine-nucleoside phosphorylase: INR76_06315.
- dAMP <=> Deoxyadenosine. ATP + Deoxyadenosine <=> ADP + dAMP (R02089, EC 2.7.1.76). Catalysed by deoxyadenosine/deoxycytidine kinase: INR76_01930.
- L-Methionine <=> Methanethiol. L-Methionine + H2O <=> Methanethiol + Ammonia + 2-Oxobutanoate (R00654, EC 4.4.1.11). Catalysed by methionine-gamma-lyase: INR76_10050.
- L-Methionine <=> L-Methionine S-oxide. L-Methionine + Thioredoxin disulfide + H2O <=> L-Methionine S-oxide + Thioredoxin (R02025, EC 1.8.4.14). Catalysed by L-methionine (R)-S-oxide reductase: INR76_02270.
- Cob(I)yrinate a,c diamide <=> Adenosyl cobyrinate a,c diamide. Cob(I)yrinate a,c diamide + ATP <=> Adenosyl cobyrinate a,c diamide + Triphosphate (R05220, EC 2.5.1.17). Catalysed by cob(I)alamin adenosyltransferase: INR76_00380.
- 1-(5'-Phosphoribosyl)-5-amino-4-imidazolecarboxamide <=> 5-Amino-4-imidazolecarboxyamide. 1-(5'-Phosphoribosyl)-5-amino-4-imidazolecarboxamide + Diphosphate <=> 5-Amino-4-imidazolecarboxyamide + 5-Phospho-alpha-D-ribose 1-diphosphate (R04378, EC 2.4.2.7). Catalysed by adenine phosphoribosyltransferase: INR76_00720.
- Hypoxanthine <=> Deoxyinosine. Deoxyinosine + Orthophosphate <=> Hypoxanthine + 2-Deoxy-D-ribose 1-phosphate (R02748, EC 2.4.2.1). Catalysed by purine-nucleoside phosphorylase: INR76_06315.
- Dimethylallyl diphosphate <=> tRNA containing 6-isopentenyladenosine. Dimethylallyl diphosphate + tRNA adenine <=> Diphosphate + tRNA containing 6-isopentenyladenosine (R01122, EC 2.5.1.75). Catalysed by tRNA dimethylallyltransferase: miaA (INR76_13790).
- 3-Methyl-2-oxobutanoic acid <=> L-Valine. L-Valine + H2O + NAD+ <=> 3-Methyl-2-oxobutanoic acid + Ammonia + NADH + H+ (R01434, EC 1.4.1.9). Catalysed by leucine dehydrogenase: INR76_13060.
- 3-Methyl-2-oxobutanoic acid <=> [Dihydrolipoyllysine-residue (2-methylpropanoyl)transferase] S-(2-methylpropanoyl)dihydrolipoyllysine. 3-Methyl-2-oxobutanoic acid + Enzyme N6-(lipoyl)lysine <=> [Dihydrolipoyllysine-residue (2-methylpropanoyl)transferase] S-(2-methylpropanoyl)dihydrolipoyllysine + CO2 (R01701, EC 1.2.4.4). Catalysed by 2-oxoisovalerate dehydrogenase E1 component: INR76_06730, INR76_10630.
- 2-Oxobutanoate <=> 2-(alpha-Hydroxypropyl)thiamine diphosphate. 2-Oxobutanoate + Thiamin diphosphate <=> 2-(alpha-Hydroxypropyl)thiamine diphosphate + CO2 (R10996, EC 1.2.4.4). Catalysed by 2-oxoisovalerate dehydrogenase E1 component: INR76_06730, INR76_10630.
- 2-(alpha-Hydroxypropyl)thiamine diphosphate <=> Enzyme N6-(S-propyldihydrolipoyl)lysine. 2-(alpha-Hydroxypropyl)thiamine diphosphate + Enzyme N6-(lipoyl)lysine <=> Enzyme N6-(S-propyldihydrolipoyl)lysine + Thiamin diphosphate (R10997, EC 1.2.4.4). Catalysed by 2-oxoisovalerate dehydrogenase E1 component: INR76_06730, INR76_10630.
- (S)-3-Methyl-2-oxopentanoic acid <=> L-Isoleucine. L-Isoleucine + NAD+ + H2O <=> (S)-3-Methyl-2-oxopentanoic acid + Ammonia + NADH + H+ (R02196, EC 1.4.1.9). Catalysed by leucine dehydrogenase: INR76_13060.
- (S)-3-Methyl-2-oxopentanoic acid <=> [Dihydrolipoyllysine-residue (2-methylpropanoyl)transferase] S-(2-methylbutanoyl)dihydrolipoyllysine. (S)-3-Methyl-2-oxopentanoic acid + Enzyme N6-(lipoyl)lysine <=> [Dihydrolipoyllysine-residue (2-methylpropanoyl)transferase] S-(2-methylbutanoyl)dihydrolipoyllysine + CO2 (R04225, EC 1.2.4.4). Catalysed by 2-oxoisovalerate dehydrogenase E1 component: INR76_06730, INR76_10630.
- D-Fructose 1-phosphate <=> Glycerone phosphate. D-Fructose 1-phosphate <=> Glycerone phosphate + D-Glyceraldehyde (R02568, EC 4.1.2.13). Catalysed by fructose-bisphosphate aldolase, class II: fbaA.
- CTP <=> CMP. CTP + H2O <=> CMP + Diphosphate (R00515, EC 3.6.1.-). Catalysed by nucleoside triphosphate pyrophosphatase: maf (INR76_11880).
- CMP <=> Cytidine. CMP + H2O <=> Cytidine + Orthophosphate (R00511, EC 3.1.3.5). Catalysed by 5'/3'-nucleotidase: surE.
- Cytidine <=> Uridine. Cytidine + H2O <=> Uridine + Ammonia (R01878, EC 3.5.4.5). Catalysed by cytidine deaminase: cdd (INR76_06945).
- CMP <=> Cytidine. ATP + Cytidine <=> ADP + CMP (R00513, EC 2.7.1.48). Catalysed by uridine kinase: udk (INR76_09035).
- CMP <=> Cytidine. UTP + Cytidine <=> UDP + CMP (R00516). Catalysed by uridine kinase: udk.
- CMP <=> Cytidine. GTP + Cytidine <=> GDP + CMP (R00517, EC 2.7.1.48). Catalysed by uridine kinase: udk.
- CMP <=> Cytidine. dATP + Cytidine <=> dADP + CMP (R01548). Catalysed by uridine kinase: udk.
- CMP <=> Cytidine. dGTP + Cytidine <=> dGDP + CMP (R02091). Catalysed by uridine kinase: udk.
- CMP <=> Cytidine. dCTP + Cytidine <=> dCDP + CMP (R02371). Catalysed by uridine kinase: udk.
- CMP <=> Cytidine. dUTP + Cytidine <=> dUDP + CMP (R02372). Catalysed by uridine kinase: udk.
- CDP <=> CMP. ATP + CMP <=> ADP + CDP (R00512, EC 2.7.4.25). Catalysed by CMP/dCMP kinase: INR76_10410.
- dUMP <=> dCMP. dCMP + H2O <=> dUMP + Ammonia (R01663, EC 3.5.4.12). Catalysed by dCMP deaminase: INR76_05490.
- L-Serine <=> Dehydroalanine. L-Serine <=> Dehydroalanine + H2O (R00590, EC 4.3.1.17). Catalysed by L-serine dehydratase: INR76_09600.
- L-Serine <=> L-Cysteine. L-Serine + Hydrogen sulfide <=> L-Cysteine + H2O (R00891, EC 4.2.1.22). Catalysed by cystathionine beta-synthase: INR76_08310, INR76_11750.
- L-Serine <=> 5,10-Methylenetetrahydromethanopterin. L-Serine + 5,6,7,8-Tetrahydromethanopterin <=> 5,10-Methylenetetrahydromethanopterin + Glycine + H2O (R09099, EC 2.1.2.1). Catalysed by glycine hydroxymethyltransferase: INR76_13675.
- Uroporphyrinogen I <=> Coproporphyrinogen I. Uroporphyrinogen I <=> Coproporphyrinogen I + 4 CO2 (R04972, EC 4.1.1.37). Catalysed by uroporphyrinogen decarboxylase: hemE.
- Protoporphyrin <=> Magnesium protoporphyrin. ATP + Protoporphyrin + Magnesium cation + H2O <=> ADP + Orthophosphate + Magnesium protoporphyrin + 2 H+ (R03877, EC 6.6.1.1). Catalysed by magnesium chelatase subunit I: INR76_13210.
- Heme <=> Heme O. Heme + H2O + trans,trans-Farnesyl diphosphate <=> Heme O + Diphosphate (R07411, EC 2.5.1.141). Catalysed by heme o synthase: cyoE (INR76_02560).
- Heme O <=> Heme A. Heme O + H2O + 2 Acceptor <=> Heme A + 2 Reduced acceptor (R07412, EC 1.17.99.9). Catalysed by heme a synthase: INR76_13435.
- Hydroxyproline <=> L-1-Pyrroline-3-hydroxy-5-carboxylate. Hydroxyproline + NAD+ <=> L-1-Pyrroline-3-hydroxy-5-carboxylate + NADH + H+ (R03291, EC 1.5.1.2). Catalysed by pyrroline-5-carboxylate reductase: proC.
- Hydroxyproline <=> L-1-Pyrroline-3-hydroxy-5-carboxylate. Hydroxyproline + NADP+ <=> L-1-Pyrroline-3-hydroxy-5-carboxylate + NADPH + H+ (R03293, EC 1.5.1.2). Catalysed by pyrroline-5-carboxylate reductase: proC.
- UMP <=> UTP. UTP + H2O <=> UMP + Diphosphate (R00662, EC 3.6.1.-). Catalysed by nucleoside triphosphate pyrophosphatase: maf.
- UMP <=> Uridine. UMP + H2O <=> Uridine + Orthophosphate (R00963, EC 3.1.3.5). Catalysed by 5'/3'-nucleotidase: surE.
- UMP <=> Uracil. UMP + Diphosphate <=> Uracil + 5-Phospho-alpha-D-ribose 1-diphosphate (R00966, EC 2.4.2.9). Catalysed by pyrimidine operon attenuation protein / uracil phosphoribosyltransferase: pyrR (INR76_11310), INR76_12825.
- UMP <=> Uridine. UTP + Uridine <=> UDP + UMP (R00967). Catalysed by uridine kinase: udk.
- UMP <=> Uridine. GTP + Uridine <=> GDP + UMP (R00968, EC 2.7.1.48). Catalysed by uridine kinase: udk.
- UMP <=> Uridine. ITP + Uridine <=> IDP + UMP (R00970). Catalysed by uridine kinase: udk.
- UMP <=> Uridine. dGTP + Uridine <=> dGDP + UMP (R01880). Catalysed by uridine kinase: udk.
- UMP <=> Uridine. dTTP + Uridine <=> dTDP + UMP (R02097). Catalysed by uridine kinase: udk.
- UMP <=> Uridine. dCTP + Uridine <=> dCDP + UMP (R02327). Catalysed by uridine kinase: udk.
- UMP <=> Uridine. dUTP + Uridine <=> dUDP + UMP (R02332). Catalysed by uridine kinase: udk.
- Thiamin diphosphate <=> Thiamin monophosphate. Thiamin diphosphate + H2O <=> Thiamin monophosphate + Orthophosphate (R00615, EC 3.6.1.-). Catalysed by ribosome biogenesis GTPase / thiamine phosphate phosphatase: rsgA.
- Thiamin diphosphate <=> Thiamin triphosphate. Thiamin diphosphate + ADP <=> Thiamin triphosphate + AMP (R11319, EC 2.7.4.3). Catalysed by adenylate kinase: INR76_07060.
- Triacylated phosphatidyl-myo-inositol monomannoside <=> Triacylated phosphatidyl-myo-inositol dimannoside. GDP-D-mannose + Triacylated phosphatidyl-myo-inositol monomannoside <=> GDP + Triacylated phosphatidyl-myo-inositol dimannoside (R12041, EC 2.4.1.346). Catalysed by phosphatidyl-myo-inositol dimannoside synthase: INR76_00190.
- Phosphatidyl-myo-inositol monomannoside <=> Phosphatidyl-myo-inositol dimannoside. GDP-D-mannose + Phosphatidyl-myo-inositol monomannoside <=> GDP + Phosphatidyl-myo-inositol dimannoside (R12040, EC 2.4.1.346). Catalysed by phosphatidyl-myo-inositol dimannoside synthase: INR76_00190.
- 2-Polyprenyl-6-methoxy-1,4-benzoquinone <=> 2-Polyprenyl-3-methyl-6-methoxy-1,4-benzoquinone. 2-Polyprenyl-6-methoxy-1,4-benzoquinone + S-Adenosyl-L-methionine <=> 2-Polyprenyl-3-methyl-6-methoxy-1,4-benzoquinone + S-Adenosyl-L-homocysteine (R08774). Catalysed by demethylmenaquinone methyltransferase / 2-methoxy-6-polyprenyl-1,4-benzoquinol methylase: ubiE.

The pathway described above: Metabolic pathways - Marixanthomonas sp. SCSIO 43207
KEGG pathway marx01100
